Path2Models BMID000000141903: Glycolysis / Gluconeogenesis
Organism: Caldicellulosiruptor lactoaceticus 6A
33 reactions and 49 genes.
The model assigns no subsystems; reactions are grouped by the KEGG pathway of their KEGG reaction, so a group may be only a fragment of its pathway. Arrows are two-way because the pipeline did not curate directions.

1. D-fructose-1,6-bisphosphate D-glyceraldehyde-3-phosphate-lyase (glycerone-phosphate-forming) (MNXR2184_i), EC 4.1.2.13
   D-fructofuranose 1,6-bisphosphate(4-) ⇌ D-glyceraldehyde 3-phosphate + glycerone phosphate  (intracellular)
   Genes: Calla_0041 or Calla_0371 or Calla_1778 or MetaCyc_GHP3_1816_MONOMER
   KEGG R01068, R01070

2. D-glyceraldehyde-3-phosphate:NAD+ oxidoreductase (phosphorylating) (MNXR2549_i), EC 1.2.1.12, 1.2.1.13, 1.2.1.59
   H(+) + NADH(2-) + 3-phosphonato-D-glyceroyl phosphate(4-) ⇌ D-glyceraldehyde 3-phosphate + NAD(+) + phosphate  (intracellular)
   Genes: Calla_0777 or MetaCyc_GHP3_789_MONOMER
   KEGG R01061

3. D-glyceraldehyde-3-phosphate aldose-ketose-isomerase (MNXR5115_i), EC 5.3.1.1
   glycerone phosphate ⇌ D-glyceraldehyde 3-phosphate  (intracellular)
   Genes: Calla_0776 or MetaCyc_GHP3_788_MONOMER
   KEGG R01015

4. D-glyceraldehyde-3-phosphate:ferredoxin oxidoreductase (MNXR8399_i), EC 1.2.7.5, 1.2.7.6
   2 H(+) + 3-phospho-D-glycerate + 2 reduced ferredoxin ⇌ 2 oxidized ferredoxin + H2O + D-glyceraldehyde 3-phosphate  (intracellular)
   Genes: Calla_1292
   KEGG R07159

5. D-glyceraldehyde-3-phosphate:NADP+ oxidoreductase (phosphorylating) (MNXR2550_i), EC 1.2.1.13, 1.2.1.59
   H(+) + 3-phosphonato-D-glyceroyl phosphate(4-) + NADPH ⇌ NADP(+) + D-glyceraldehyde 3-phosphate + phosphate  (intracellular)
   Genes: Calla_0777 or MetaCyc_GHP3_789_MONOMER
   KEGG R01063

6. D-glyceraldehyde 3-phosphate:NADP+ oxidoreductase (MNXR6972_i), EC 1.2.1.9
   H2O + NADP(+) + D-glyceraldehyde 3-phosphate ⇌ 2 H(+) + 3-phospho-D-glycerate + NADPH  (intracellular)
   Genes: Calla_1292 or MetaCyc_GHP3_789_MONOMER
   KEGG R01058

7. 2-Phospho-D-glycerate 2,3-phosphomutase (MNXR4195_i), EC 5.4.2.1, 5.4.2.4
   3-phospho-D-glycerate ⇌ 2-phospho-D-glycerate  (intracellular)
   Genes: Calla_0710 or Calla_0761 or Calla_0775 or MetaCyc_GHP3_722_MONOMER or MetaCyc_GHP3_773_MONOMER or MetaCyc_GHP3_787_MONOMER
   KEGG R01518

8. 2-phospho-D-glycerate hydro-lyase (phosphoenolpyruvate-forming) (MNXR1898_i), EC 4.2.1.11
   H2O + phosphoenolpyruvate ⇌ 2-phospho-D-glycerate  (intracellular)
   Genes: Calla_0774 or MetaCyc_GHP3_786_MONOMER
   KEGG R00658

9. ATP:3-phospho-D-glycerate 1-phosphotransferase (MNXR4189_i), EC 2.7.2.3
   3-phosphonato-D-glyceroyl phosphate(4-) + ADP ⇌ 3-phospho-D-glycerate + ATP  (intracellular)
   Genes: Calla_0776 or MetaCyc_GHP3_788_MONOMER
   KEGG R01512

10. pyruvate:ferredoxin 2-oxidoreductase (CoA-acetylating) (MNXR56605_i), EC 1.2.7.-, 1.2.7.1
   H(+) + CO(2) + reduced ferredoxin + acetyl-CoA(4-) ⇌ CoA + oxidized ferredoxin + pyruvate  (intracellular)
   Genes: Calla_1121 or Calla_1122 or Calla_1719 or Calla_1720 or Calla_1721 or Calla_1722 or MetaCyc_GHP3_436_MONOMER or MetaCyc_GHP3_528_MONOMER or MetaCyc_GHP3_1152_MONOMER or MetaCyc_GHP3_1758_MONOMER or MetaCyc_GHP3_1759_MONOMER
   KEGG R01196

11. (S)-Lactate:NAD+ oxidoreductase (MNXR3215_i), EC 1.1.1.27
   H(+) + NADH(2-) + pyruvate ⇌ (S)-lactate + NAD(+)  (intracellular)
   Genes: Calla_1554 or MetaCyc_GHP3_1587_MONOMER
   KEGG R00703

12. enzyme N6-(dihydrolipoyl)lysine:NAD+ oxidoreductase (MNXR60456_i), EC 1.8.1.4
   H(+) + NADH(2-) + Enzyme N6-(lipoyl)lysine ⇌ dihydrolipoylprotein + NAD(+)  (intracellular)
   Genes: Calla_0513 or Calla_0514 or Calla_0515 or Calla_0516 or Calla_1121 or Calla_1122 or Calla_1719 or Calla_1720 or Calla_1721 or Calla_1722
   KEGG R07618

13. acetyl-CoA:enzyme N6-(dihydrolipoyl)lysine S-acetyltransferase (MNXR15075_i), EC 2.3.1.12
   dihydrolipoylprotein + acetyl-CoA(4-) ⇌ CoA + [Dihydrolipoyllysine-residue acetyltransferase] S-acetyldihydrolipoyllysine  (intracellular)
   Genes: Calla_1121 or Calla_1122 or Calla_1719 or Calla_1720 or Calla_1721 or Calla_1722
   KEGG R02569

14. R03270 (MNXR59470_i), EC 1.2.4.1
   H(+) + [Dihydrolipoyllysine-residue acetyltransferase] S-acetyldihydrolipoyllysine + Thiamine diphosphate ⇌ 2-Hydroxyethyl-ThPP + Enzyme N6-(lipoyl)lysine  (intracellular)
   Genes: Calla_1121 or Calla_1122 or Calla_1719 or Calla_1720 or Calla_1721 or Calla_1722
   KEGG R03270

15. pyruvate:thiamin diphosphate acetaldehydetransferase (decarboxylating) (MNXR59103_i), EC 1.2.4.1, 2.2.1.6, 4.1.1.1
   H(+) + H(+) + pyruvate + Thiamine diphosphate ⇌ CO(2) + 2-Hydroxyethyl-ThPP  (intracellular)
   Genes: Calla_0902 or Calla_1218 or Calla_1219 or Calla_1121 or Calla_1122 or Calla_1719 or Calla_1720 or Calla_1721 or Calla_1722
   KEGG R00014

16. ethanol:NAD+ oxidoreductase (MNXR648_i), EC 1.1.1.1, 1.1.1.6, 1.1.1.71, 1.1.1.78
   H(+) + NADH(2-) + acetaldehyde ⇌ ethanol + NAD(+)  (intracellular)
   KEGG R00754

17. ATP:pyruvate 2-O-phosphotransferase (MNXR4545_i), EC 2.7.1.40
   pyruvate + ATP ⇌ H(+) + ADP + phosphoenolpyruvate  (intracellular)
   Genes: Calla_0654 or MetaCyc_GHP3_666_MONOMER
   KEGG R00200

18. ATP:D-fructose-6-phosphate 1-phosphotransferase (MNXR39694_i), EC 2.7.1.11
   H(+) + D-fructofuranose 1,6-bisphosphate(4-) + ADP ⇌ ATP + beta-D-fructofuranose 6-phosphate(2-)  (intracellular)
   Genes: Calla_0653 or Calla_1483 or MetaCyc_GHP3_665_MONOMER or MetaCyc_GHP3_1516_MONOMER
   KEGG R00756, R04779

19. alpha-D-Glucose 6-phosphate ketol-isomerase (MNXR35757_i), EC 5.3.1.9
   beta-D-fructofuranose 6-phosphate(2-) ⇌ alpha-D-glucose 6-phosphate(2-)  (intracellular)
   Genes: Calla_1780
   KEGG R02740

20. alpha-D-Glucose 6-phosphate ketol-isomerase (MNXR6501_i), EC 5.1.3.15, 5.3.1.9
   alpha-D-glucose 6-phosphate(2-) ⇌ beta-D-glucose 6-phosphate(2-)  (intracellular)
   Genes: Calla_1780
   KEGG R02739

21. D-glucose-6-phosphate aldose-ketose-isomerase (MNXR31472_i), EC 5.3.1.9
   beta-D-fructofuranose 6-phosphate(2-) ⇌ beta-D-glucose 6-phosphate(2-)  (intracellular)
   Genes: Calla_1780 or MetaCyc_GHP3_1818_MONOMER
   KEGG R00771, R03321

22. ATP:beta-D-glucose 6-phosphotransferase (MNXR5673_i), EC 2.7.1.1, 2.7.1.2
   H(+) + beta-D-glucose 6-phosphate(2-) + ADP ⇌ beta-D-glucose + ATP  (intracellular)
   Genes: Calla_0291 or Calla_0317
   KEGG R01600

23. Polyphosphate:D-glucose 6-phosphotransferase (MNXR14975_i), EC 2.7.1.63
   beta-D-glucose + an oligophosphate ⇌ an oligophosphate + beta-D-glucose 6-phosphate(2-)  (intracellular)
   Genes: Calla_0291 or Calla_0317
   KEGG R02187

24. Polyphosphate:D-glucose 6-phosphotransferase (MNXR14977_i), EC 2.7.1.63
   an oligophosphate + alpha-D-glucose ⇌ an oligophosphate + alpha-D-glucose 6-phosphate(2-)  (intracellular)
   Genes: Calla_0291 or Calla_0317
   KEGG R02189

25. ATP:alpha-D-glucose 6-phosphotransferase (MNXR14890_i), EC 2.7.1.1, 2.7.1.2
   H(+) + alpha-D-glucose 6-phosphate(2-) + ADP ⇌ ATP + alpha-D-glucose  (intracellular)
   Genes: Calla_0291 or Calla_0317
   KEGG R01786

26. alpha-D-Glucose 6-phosphate phosphohydrolase (MNXR14892_i), EC 3.1.3.9
   H2O + alpha-D-glucose 6-phosphate(2-) ⇌ phosphate + alpha-D-glucose  (intracellular)
   Genes: Calla_0291 or Calla_0317
   KEGG R01788

27. ADP:D-glucose 6-phosphotransferase (MNXR18584_i), EC 2.7.1.147
   H(+) + AMP + alpha-D-glucose 6-phosphate(2-) ⇌ ADP + alpha-D-glucose  (intracellular)
   Genes: Calla_0291 or Calla_0317
   KEGG R09085

28. D-glucose 1-epimerase (MNXR6549_i), EC 5.1.3.3
   beta-D-glucose ⇌ alpha-D-glucose  (intracellular)
   KEGG R01602

29. alpha-D-Glucose 1-phosphate 1,6-phosphomutase (MNXR34277_i), EC 5.4.2.10, 5.4.2.2, 5.4.2.5, 5.4.2.6, 5.4.2.8
   alpha-D-glucose 6-phosphate(2-) ⇌ alpha-D-glucose 1-phosphate(2-)  (intracellular)
   Genes: MetaCyc_GHP3_1197_MONOMER or MetaCyc_GHP3_1869_MONOMER
   KEGG R00959

30. ADP:D-glucose 6-phosphotransferase (MNXR18585_i), EC 2.7.1.147
   H(+) + AMP + beta-D-glucose 6-phosphate(2-) ⇌ beta-D-glucose + ADP  (intracellular)
   Genes: Calla_0291 or Calla_0317
   KEGG R09086

31. D-Fructose-1,6-bisphosphate 1-phosphohydrolase (MNXR39683_i), EC 3.1.3.11
   H2O + D-fructofuranose 1,6-bisphosphate(4-) ⇌ beta-D-fructofuranose 6-phosphate(2-) + phosphate  (intracellular)
   Genes: Calla_0653 or Calla_1483
   KEGG R00762, R04780

32. ADP:D-fructose-6-phosphate 1-phosphotransferase (MNXR39702_i), EC 2.7.1.146
   H(+) + AMP + D-fructofuranose 1,6-bisphosphate(4-) ⇌ ADP + beta-D-fructofuranose 6-phosphate(2-)  (intracellular)
   Genes: Calla_0653 or Calla_1483
   KEGG R05805, R09084

33. Acetate:CoA ligase (ADP-forming) (MNXR9724_i), EC 6.2.1.13
   CoA + acetate + ATP ⇌ acetyl-CoA(4-) + ADP + phosphate  (intracellular)
   KEGG R00229